Pantothenate and CoA biosynthesis in Francisella tularensis subsp. tularensis WY96-3418
Subsystem of 418136.12 (emmamglass/PATHGENN), a genome-scale metabolic model of Francisella tularensis subsp. tularensis WY96-3418. It holds 12 reactions and 12 genes.
The model file names no subsystems; reactions are grouped by the subsystem or pathway that their identifiers have in BiGG, VMH, KEGG or MetaCyc, so a group may be only a fragment of its pathway.
Identifiers like ftu:FTT_0112 are KEGG genes, often of other species, which seem to stand in for this genome's matching genes.

reaction | equation | compartment | EC | gene rule | PMID
ATP:pantothenate 4'-phosphotransferase | Pantetheine + ATP <-> Phosphopantetheine + ADP + H+ | cytosol | 2.7.1.33, 2.7.1.34 | ftu:FTT_0112 or ftu:FTT_1392 | -
Pantetheine-Phosphate Adenylyltransferase | ATP + Phosphopantetheine -> PPi + Dephospho-CoA | cytosol | 2.7.7.3 | ftu:FTT_0581 | -
Dephospho-Coa Kinase | Dephospho-CoA + ATP -> CoA + ADP + H+ | cytosol | 2.7.1.24 | ftw:FTW_0806 | -
ATP:pantothenate 4'-phosphotransferase | PAN + ATP <-> 4-phosphopantothenate + ADP + H+ | cytosol | 2.7.1.33 | ftu:FTT_0112 or ftu:FTT_1392 | -
(R)-4'-Phosphopantothenate:L-Cysteine Ligase | 4-phosphopantothenate + CTP + L-Cysteine -> PPi + CMP + 2 H+ + (R)-4'-Phosphopantothenoyl-L-cysteine | cytosol | 6.3.2.5 | ftw:FTW_1186 | -
ATP:pantothenate 4'-phosphotransferase | N-Pantothenoylcysteine + ATP <-> (R)-4'-Phosphopantothenoyl-L-cysteine + ADP + H+ | cytosol | 2.7.1.33 | ftu:FTT_0112 or ftu:FTT_1392 | -
N-[(R)-4'-Phosphopantothenoyl]-L-cysteine carboxy-lyase | (R)-4'-Phosphopantothenoyl-L-cysteine + H+ -> CO2 + Phosphopantetheine | cytosol | 4.1.1.36 | ftw:FTW_1186 | -
CoA:apo-[acyl-carrier-protein] pantetheinephosphotransferase | apo-ACP + CoA <-> Adenosine 3-5-bisphosphate + ACP | cytosol | 2.7.8.-, 2.7.8.7 | ftq:RO31_2048 | -
Acetolactate Synthase | 2 Pyruvate + H+ -> CO2 + ALCTT | cytosol | 2.2.1.6 | ftn:FTN_1042 or ftw:FTW_1087 or ftq:RO31_0731 | -
2,3-Dihydroxy-3-Methylbutanoate:Nadp+ Oxidoreductase (Isomerizing) | ALCTT + NADPH + H+ <-> NADP + 2,3-Dihydroxy-isovalerate | cytosol | 1.1.1.86 | ftw:FTW_1086 | -
2,3-Dihydroxy-3-methylbutanoate hydro-lyase | 2,3-Dihydroxy-isovalerate -> H2O + 3-Methyl-2-oxobutanoate | cytosol | 4.2.1.9 | ftw:FTW_1090 | -
3-CH3-2-OXOBUTANOATE-OH-CH3-XFER-RXN | H2O + 3-Methyl-2-oxobutanoate + 5-10-Methylenetetrahydrofolate <-> 2-Dehydropantoate + Tetrahydrofolate | cytosol | 2.1.2.11 | ftw:FTW_0499 | -